Fatty acid biosynthesis in an organism or community that the file does not name
Subsystem of nanno_CCMP537_ori (svooss/iSO1949_N_oceanica-GEM), a genome-scale metabolic model of an organism or community that the file does not name. It holds 46 reactions and 14 genes.

1. 3-oxoacyl-[acyl-carrier-protein] reductase (n-C10:0), EC 1.1.1.100, 2.3.1.-, 2.3.1.85
   3-Oxodecanoyl-[acyl-carrier protein] + H+ + NADPH ⇌ (R)-3-Hydroxydecanoyl-[acyl-carrier protein] + NADP+  (H)
   Genes: NSV4U003943.m.20780

2. 3-hydroxyacyl-[acyl-carrier-protein] dehydratase (n-C10:0), EC 2.3.1.-, 2.3.1.85, 2.3.1.86
   (R)-3-Hydroxydecanoyl-[acyl-carrier protein] ⇌ H2O + trans-Dec-2-enoyl-[acyl-carrier protein]  (H)
   Genes: evm.model.NODE_2177_length_31239_cov_32.154549.4

3. enoyl-[acyl-carrier-protein] reductase (NADH) (n-C10:0), EC 2.3.1.-
   H+ + NADH + trans-Dec-2-enoyl-[acyl-carrier protein] → Decanoyl-ACP (n-C10:0ACP) + NAD+  (H)
   Genes: NSV4U006066.m.23856 or NSV4U006593.m.24513 or NSV4U006593.m.24514

4. 3-oxoacyl-[acyl-carrier-protein] reductase (n-C12:0), EC 1.1.1.100, 2.3.1.-, 2.3.1.85
   3-Oxododecanoyl-[acyl-carrier protein] + H+ + NADPH ⇌ (R)-3-Hydroxydodecanoyl-[acyl-carrier protein] + NADP+  (H)
   Genes: NSV4U003943.m.20780

5. 3-hydroxyacyl-[acyl-carrier-protein] dehydratase (n-C12:0), EC 2.3.1.-, 2.3.1.85, 2.3.1.86
   (R)-3-Hydroxydodecanoyl-[acyl-carrier protein] ⇌ H2O + trans-Dodec-2-enoyl-[acyl-carrier protein]  (H)
   Genes: evm.model.NODE_2177_length_31239_cov_32.154549.4

6. enoyl-[acyl-carrier-protein] reductase (NADH) (n-C12:0), EC 2.3.1.-
   H+ + NADH + trans-Dodec-2-enoyl-[acyl-carrier protein] → Dodecanoyl-ACP (n-C12:0ACP) + NAD+  (H)
   Genes: NSV4U006066.m.23856 or NSV4U006593.m.24513 or NSV4U006593.m.24514

7. 3-oxoacyl-[acyl-carrier-protein] reductase (n-C14:0), EC 1.1.1.100, 2.3.1.-, 2.3.1.85
   3-Oxotetradecanoyl-[acyl-carrier protein] + H+ + NADPH ⇌ (R)-3-Hydroxytetradecanoyl-[acyl-carrier protein] + NADP+  (H)
   Genes: NSV4U003943.m.20780

8. 3-hydroxyacyl-[acyl-carrier-protein] dehydratase (n-C14:0), EC 2.3.1.-, 2.3.1.85, 2.3.1.86
   (R)-3-Hydroxytetradecanoyl-[acyl-carrier protein] ⇌ H2O + trans-Tetradec-2-enoyl-[acyl-carrier protein]  (H)
   Genes: evm.model.NODE_2177_length_31239_cov_32.154549.4

9. enoyl-[acyl-carrier-protein] reductase (NADH) (n-C14:0), EC 2.3.1.-
   H+ + NADH + trans-Tetradec-2-enoyl-[acyl-carrier protein] → Myristoyl-ACP (n-C14:0ACP) + NAD+  (H)
   Genes: NSV4U006066.m.23856 or NSV4U006593.m.24513 or NSV4U006593.m.24514

10. fatty-acyl-ACP hydrolase (n-C14:0), EC 3.1.2.14
   H2O + Myristoyl-ACP (n-C14:0ACP) → acyl carrier protein + H+ + tetradecanoate (n-C14:0)  (H)

11. malonyl-CoA:[acyl-carrier-protein] S-malonyltransferase, EC 2.3.1.-, 2.3.1.0, 2.3.1.39
   acyl carrier protein + Malonyl-CoA ⇌ CoA + Malonyl-[acyl-carrier protein]  (H)
   Genes: evm.model.NODE_4473_length_21500_cov_26.534931.4

12. 3-oxoacyl-[acyl-carrier-protein] synthase (n-C18:0), EC 2.3.1.41
   Malonyl-[acyl-carrier protein] + Palmitoyl-ACP (n-C16:0ACP) → 3-Oxooctadecanoyl-[acyl-carrier protein] + acyl carrier protein + CO2  (H)
   Genes: NSV4U002532.m.18503

13. 3-oxoacyl-[acyl-carrier-protein] reductase (n-C18:0), EC 1.1.1.100
   3-Oxooctadecanoyl-[acyl-carrier protein] + H+ + NADPH → (R)-3-Hydroxyoctadecanoyl-[acyl-carrier protein] + NADP+  (H)
   Genes: NSV4U003943.m.20780

14. 3-hydroxyacyl-[acyl-carrier-protein] dehydratase (n-C18:0), EC 2.3.1.-, 4.2.1.-, 4.2.1.61
   (R)-3-Hydroxyoctadecanoyl-[acyl-carrier protein] → H2O + trans-octadec-2-enoyl-[acyl-carrier protein]  (H)
   Genes: evm.model.NODE_2177_length_31239_cov_32.154549.4

15. enoyl-[acyl-carrier-protein] reductase (NADH) (n-C18:0), EC 1.3.1.9
   H+ + NADH + trans-octadec-2-enoyl-[acyl-carrier protein] → NAD+ + Octadecanoyl-ACP (n-C18:0ACP)  (H)
   Genes: NSV4U006066.m.23856

16. stearoyl-[acyl-carrier-protein] delta9-desaturase ((9Z)-n-C18:1)
   Oxidized ferredoxin + 4 NADPH + O2 + Octadecanoyl-ACP (n-C18:0ACP) → Reduced ferredoxin + 2 H2O + 4 NADP+ + cis-octadec-9-enoyl-[acyl-carrier protein] ((9Z)-n-C18:1)  (H)
   Genes: NSV4U004439.m.21471

17. oleoyl-[acyl-carrier-protein] hydrolase ((9Z)-n-C18:1)
   H2O + cis-octadec-9-enoyl-[acyl-carrier protein] ((9Z)-n-C18:1) → acyl carrier protein + H+ + octadecenoate (18:1(9Z))  (H)

18. fatty-acyl-ACP hydrolase (n-C18:0), EC 3.1.2.14
   H2O + Octadecanoyl-ACP (n-C18:0ACP) → acyl carrier protein + H+ + octadecanoate (n-C18:0)  (H)

19. 3-oxoacyl-[acyl-carrier-protein] synthase ((11Z)-n-C18:1), EC 2.3.1.179
   H+ + cis-hexadec-9-enoyl-[acyl-carrier protein] ((9Z)-n-C16:1) + Malonyl-[acyl-carrier protein] → 3-oxo-cis-vacc-11-enoyl-[acyl-carrier protein] + acyl carrier protein + CO2  (H)
   Genes: NSV4U002532.m.18503

20. 3-oxoacyl-[acyl-carrier-protein] reductase ((11Z)-n-C18:1), EC 1.1.1.100
   3-oxo-cis-vacc-11-enoyl-[acyl-carrier protein] + NADPH → (R)-3-hydroxy-cis-vacc-11-enoyl-[acyl-carrier protein] + NADP+  (H)
   Genes: NSV4U003943.m.20780

21. 3-hydroxyacyl-[acyl-carrier-protein] dehydratase ((11Z)-n-C18:1), EC 4.2.1.61
   (R)-3-hydroxy-cis-vacc-11-enoyl-[acyl-carrier protein] → H2O + trans-3-cis-11-vacceoyl-[acyl-carrier protein]  (H)
   Genes: evm.model.NODE_2177_length_31239_cov_32.154549.4

22. enoyl-[acyl-carrier-protein] reductase (NADH) ((11Z)-n-C18:1), EC 1.3.1.9
   H+ + NADH + trans-3-cis-11-vacceoyl-[acyl-carrier protein] → NAD+ + cis-octadec-11-enoyl-[acyl-carrier protein] ((11Z)-n-C18:1)  (H)
   Genes: NSV4U006066.m.23856 or NSV4U006593.m.24513 or NSV4U006593.m.24514

23. oleoyl-[acyl-carrier-protein] hydrolase ((11Z)-n-C18:1), EC 3.1.2.14
   H2O + cis-octadec-11-enoyl-[acyl-carrier protein] ((11Z)-n-C18:1) → acyl carrier protein + H+ + octadecenoate (18:1(11Z))  (H)

24. 3-oxoacyl-[acyl-carrier-protein] reductase (n-C16:0), EC 1.1.1.100, 2.3.1.-, 2.3.1.85
   3-Oxohexadecanoyl-[acyl-carrier protein] + H+ + NADPH ⇌ R-3-hydroxypalmitoyl-[acyl-carrier protein] + NADP+  (H)
   Genes: NSV4U003943.m.20780

25. 3-hydroxyacyl-[acyl-carrier-protein] dehydratase (n-C16:0), EC 2.3.1.-, 2.3.1.85, 2.3.1.86
   R-3-hydroxypalmitoyl-[acyl-carrier protein] ⇌ H2O + trans-Hexadec-2-enoyl-[acyl-carrier protein]  (H)
   Genes: evm.model.NODE_2177_length_31239_cov_32.154549.4

26. enoyl-[acyl-carrier-protein] reductase (NADH) (n-C16:0), EC 1.3.1.9
   H+ + NADH + trans-Hexadec-2-enoyl-[acyl-carrier protein] → NAD+ + Palmitoyl-ACP (n-C16:0ACP)  (H)
   Genes: NSV4U006066.m.23856 or NSV4U006593.m.24513 or NSV4U006593.m.24514

27. acyl-[acyl-carrier-protein] delta9-desaturase ((9Z)-n-C16:1)
   Oxidized ferredoxin + 4 NADPH + O2 + Palmitoyl-ACP (n-C16:0ACP) → Reduced ferredoxin + 2 H2O + cis-hexadec-9-enoyl-[acyl-carrier protein] ((9Z)-n-C16:1) + 4 NADP+  (H)
   Genes: NSV4U004439.m.21471

28. fatty-acyl-ACP hydrolase ((9Z)-n-C16:1), EC 3.1.2.14
   H2O + cis-hexadec-9-enoyl-[acyl-carrier protein] ((9Z)-n-C16:1) → acyl carrier protein + H+ + Hexadecenoate (16:1(9Z))  (H)

29. fatty-acyl-ACP hydrolase (n-C16:0), EC 3.1.2.14
   H2O + Palmitoyl-ACP (n-C16:0ACP) → acyl carrier protein + H+ + Hexadecanoate (n-C16:0)  (H)

30. 3-oxoacyl-[acyl-carrier-protein] reductase (n-C4:0), EC 1.1.1.100
   Acetoacetyl-ACP + H+ + NADPH ⇌ (R)-3-Hydroxybutanoyl-[acyl-carrier protein] + NADP+  (H)
   Genes: NSV4U003943.m.20780

31. 3-hydroxyacyl-[acyl-carrier-protein] dehydratase (n-C4:0), EC 4.2.1.58
   (R)-3-Hydroxybutanoyl-[acyl-carrier protein] ⇌ But-2-enoyl-[acyl-carrier protein] + H2O  (H)
   Genes: evm.model.NODE_2177_length_31239_cov_32.154549.4

32. enoyl-[acyl-carrier-protein] reductase (NADH) (n-C4:0), EC 2.3.1.-
   But-2-enoyl-[acyl-carrier protein] + H+ + NADH → Butyryl-ACP (n-C4:0ACP) + NAD+  (H)
   Genes: NSV4U006066.m.23856 or NSV4U006593.m.24513 or NSV4U006593.m.24514

33. 3-oxoacyl-[acyl-carrier-protein] reductase (n-C6:0), EC 1.1.1.100, 2.3.1.-, 2.3.1.85
   3-Oxohexanoyl-[acyl-carrier protein] + H+ + NADPH ⇌ (R)-3-Hydroxyhexanoyl-[acyl-carrier protein] + NADP+  (H)
   Genes: NSV4U003943.m.20780

34. 3-hydroxyacyl-[acyl-carrier-protein] dehydratase (n-C6:0), EC 2.3.1.-, 2.3.1.85, 2.3.1.86
   (R)-3-Hydroxyhexanoyl-[acyl-carrier protein] ⇌ H2O + trans-Hex-2-enoyl-[acyl-carrier protein]  (H)
   Genes: evm.model.NODE_2177_length_31239_cov_32.154549.4

35. enoyl-[acyl-carrier-protein] reductase (NADH) (n-C6:0), EC 2.3.1.-
   H+ + NADH + trans-Hex-2-enoyl-[acyl-carrier protein] → Hexanoyl-ACP (n-C6:0ACP) + NAD+  (H)
   Genes: NSV4U006066.m.23856 or NSV4U006593.m.24513 or NSV4U006593.m.24514

36. 3-oxoacyl-[acyl-carrier-protein] reductase (n-C8:0), EC 1.1.1.100, 2.3.1.-, 2.3.1.85
   3-Oxooctanoyl-[acyl-carrier protein] + H+ + NADPH ⇌ (R)-3-Hydroxyoctanoyl-[acyl-carrier protein] + NADP+  (H)
   Genes: NSV4U003943.m.20780

37. 3-hydroxyacyl-[acyl-carrier-protein] dehydratase (n-C8:0), EC 2.3.1.-, 2.3.1.85, 2.3.1.86
   (R)-3-Hydroxyoctanoyl-[acyl-carrier protein] ⇌ H2O + trans-Oct-2-enoyl-[acyl-carrier protein]  (H)
   Genes: evm.model.NODE_2177_length_31239_cov_32.154549.4

38. enoyl-[acyl-carrier-protein] reductase (NADH) (n-C8:0), EC 2.3.1.-
   H+ + NADH + trans-Oct-2-enoyl-[acyl-carrier protein] → NAD+ + Octanoyl-ACP (n-C8:0ACP)  (H)
   Genes: NSV4U006066.m.23856 or NSV4U006593.m.24513 or NSV4U006593.m.24514

39. 3-oxoacyl-[acyl-carrier-protein] synthase (n-C10:0), EC 2.3.1.86
   acyl carrier protein + CO2 + 3-Oxodecanoyl-[acyl-carrier protein] → Malonyl-[acyl-carrier protein] + Octanoyl-ACP (n-C8:0ACP)  (cytoplasm)
   Genes: NSV4U010764.m.29601 or evm.model.NODE_2820_length_17986_cov_48.710552.4 or NSV4U002532.m.18503 or evm.model.NODE_2082_length_84249_cov_40.433144.20

40. 3-oxoacyl-[acyl-carrier-protein] synthase (n-C12:0), EC 2.3.1.86
   acyl carrier protein + CO2 + 3-Oxododecanoyl-[acyl-carrier protein] → Malonyl-[acyl-carrier protein] + Decanoyl-ACP (n-C10:0ACP)  (cytoplasm)
   Genes: NSV4U010764.m.29601 or evm.model.NODE_2820_length_17986_cov_48.710552.4 or NSV4U002532.m.18503 or evm.model.NODE_2082_length_84249_cov_40.433144.20

41. 3-oxoacyl-[acyl-carrier-protein] synthase (n-C14:0), EC 2.3.1.86
   acyl carrier protein + CO2 + 3-Oxotetradecanoyl-[acyl-carrier protein] → Malonyl-[acyl-carrier protein] + Dodecanoyl-ACP (n-C12:0ACP)  (cytoplasm)
   Genes: NSV4U010764.m.29601 or evm.model.NODE_2820_length_17986_cov_48.710552.4 or NSV4U002532.m.18503 or evm.model.NODE_2082_length_84249_cov_40.433144.20

42. 3-oxoacyl-[acyl-carrier-protein] synthase (n-C16:0), EC 2.3.1.86
   acyl carrier protein + CO2 + 3-Oxohexadecanoyl-[acyl-carrier protein] → Malonyl-[acyl-carrier protein] + Myristoyl-ACP (n-C14:0ACP)  (cytoplasm)
   Genes: NSV4U010764.m.29601 or evm.model.NODE_2820_length_17986_cov_48.710552.4 or NSV4U002532.m.18503 or evm.model.NODE_2082_length_84249_cov_40.433144.20

43. 3-oxoacyl-[acyl-carrier-protein] synthase (n-C6:0), EC 2.3.1.86
   acyl carrier protein + CO2 + 3-Oxohexanoyl-[acyl-carrier protein] → Malonyl-[acyl-carrier protein] + Butyryl-ACP (n-C4:0ACP)  (cytoplasm)
   Genes: NSV4U010764.m.29601 or evm.model.NODE_2820_length_17986_cov_48.710552.4 or NSV4U002532.m.18503 or evm.model.NODE_2082_length_84249_cov_40.433144.20

44. 3-oxoacyl-[acyl-carrier-protein] synthase (n-C8:0), EC 2.3.1.86
   acyl carrier protein + CO2 + 3-Oxooctanoyl-[acyl-carrier protein] → Malonyl-[acyl-carrier protein] + Hexanoyl-ACP (n-C6:0ACP)  (cytoplasm)
   Genes: NSV4U010764.m.29601 or evm.model.NODE_2820_length_17986_cov_48.710552.4 or NSV4U002532.m.18503 or evm.model.NODE_2082_length_84249_cov_40.433144.20

45. acetyl-CoA carboxylase (biotin-dependent), EC 6.4.1.2
   Acetyl-CoA + Carboxybiotin-carboxyl-carrier protein + H+ ⇌ Holo-[carboxylase] + Malonyl-CoA  (H)
   Genes: NSV4U000012.m.13791 or NSV4U000018.m.13798 or NSV4U000019.m.13807

46. biotin carboxylase, EC 6.3.4.14, 6.4.1.1
   ATP + Holo-[carboxylase] + Bicarbonate → ADP + Carboxybiotin-carboxyl-carrier protein + H+ + Phosphate  (H)
   Genes: NSV4U000012.m.13791 or NSV4U000018.m.13798 or NSV4U000019.m.13807

Genes: evm.model.NODE_2177_length_31239_cov_32.154549.4, NSV4U003943.m.20780, NSV4U002532.m.18503, NSV4U000012.m.13791, NSV4U000018.m.13798, NSV4U000019.m.13807, NSV4U004439.m.21471, NSV4U006066.m.23856, NSV4U006593.m.24513, NSV4U006593.m.24514, evm.model.NODE_4473_length_21500_cov_26.534931.4, NSV4U010764.m.29601, evm.model.NODE_2820_length_17986_cov_48.710552.4, evm.model.NODE_2082_length_84249_cov_40.433144.20